Methionine and cysteine metabolism in Lachnoclostridium sp YL32
Subsystem of AGORA2 Lachnoclostridium sp YL32, a genome-scale metabolic model of Lachnoclostridium sp YL32, version 2.01. It holds 16 reactions and 21 genes.
Reactions are grouped by the subsystem they have in other AGORA2 strains.

- S-Adenosyl-L-homocysteine + H2O <=> Adenine + S-Ribosyl-L-homocysteine in the cytoplasm. S-adenosylhomocysteine nucleosidase reversible (EC 3.2.2.9), encoded by (A4V08_RS02375 or A4V08_RS16050) and (A4V08_RS02375 or A4V08_RS16050).
- S-Ribosyl-L-homocysteine => 4,5-dihydroxy-2,3-pentanedione + L-homocysteine in the cytoplasm. S-ribosylhomocysteine cleavage enzyme (EC 4.4.1.21), no gene assigned.
- O-Acetyl-L-homoserine + Reduced thioredoxin + thiosulfate(2-) <=> Acetate + H+ + L-homocysteine + Sulfite + Oxidized thioredoxin in the cytoplasm. O-Acetyl-L-homoserine acetate-lyase (EC 2.5.1.49), encoded by A4V08_RS31145 or A4V08_RS03580 or A4V08_RS16990.
- O-Acetyl-L-serine + Reduced thioredoxin + thiosulfate(2-) <=> Acetate + L-cysteine + H+ + Sulfite + Oxidized thioredoxin in the cytoplasm. cysteine synthase (Thiosulfate) (EC 2.5.1.47), encoded by A4V08_RS17050.
- L-cysteine + H2O => Hydrogen sulfide + Ammonium + Pyruvate in the cytoplasm. Cysteine Desulfhydrase (EC 4.4.1.1), encoded by A4V08_RS13335 or A4V08_RS06190 or A4V08_RS13450 or A4V08_RS12785 or A4V08_RS05655.
- O-Acetyl-L-homoserine + Hydrogen sulfide => Acetate + H+ + L-homocysteine in the cytoplasm. O-acetylhomoserine (thiol)-lyase (EC 2.5.1.49), encoded by A4V08_RS31145 or A4V08_RS16990 or A4V08_RS03580.
- 5-Methyltetrahydrofolate + L-homocysteine <=> H+ + L-methionine + 5,6,7,8-Tetrahydrofolate in the cytoplasm. 5-MethyltetrahydrofolateL-homocysteine S-methyltransferase (EC 2.1.1.13), encoded by A4V08_RS06095 or A4V08_RS06105.
- ATP + H2O + L-methionine => S-Adenosyl-L-methionine + phosphate + Diphosphate in the cytoplasm. Methionine Adenosyltransferase (EC 2.5.1.6), encoded by A4V08_RS02245 or A4V08_RS18235.
- L-Methionine Sulfoxide + Reduced thioredoxin <=> H2O + L-methionine + Oxidized thioredoxin in the cytoplasm. L-methionine-S-oxide reductase, reversible (EC 1.8.4.13, 1.8.4.14), encoded by A4V08_RS01205.
- O-Acetyl-L-serine + Hydrogen sulfide => Acetate + L-cysteine + H+ in the cytoplasm. cysteine synthase (EC 2.5.1.47), encoded by A4V08_RS17050.
- Hydrogen sulfide + O-Succinyl-L-homoserine => H+ + L-homocysteine + Succinate in the cytoplasm. O-succinylhomoserine lyase (H2S), irreversible (EC 4.2.99.9), encoded by A4V08_RS31145 or A4V08_RS16990 or A4V08_RS03580.
- L-cystathionine + H2O => L-homocysteine + Ammonium + Pyruvate in the cytoplasm. cystathionine b-lyase (EC 4.4.1.8), encoded by A4V08_RS05655 or A4V08_RS13335 or A4V08_RS13450 or A4V08_RS12785 or A4V08_RS06190.
- 2-Hydroxy-3-keto-5-methylthiopentenyl-1-phosphate => 2,3-diketo-5-methylthio-1-phosphopentane in the cytoplasm. 2-Hydroxy-3-keto-5-methylthiopentenyl-1-phosphate isomerase (EC 5.3.2.5), encoded by A4V08_RS23660.
- L-homoserine + Succinyl-CoA => CoA + O-Succinyl-L-homoserine in the cytoplasm. homoserine O-succinyltransferase (EC 2.3.1.46), encoded by A4V08_RS33955.
- Acetyl-CoA + L-serine => O-Acetyl-L-serine + CoA in the cytoplasm. Serine acetyltransferase (EC 2.3.1.30), encoded by A4V08_RS14530.
- L-serine => Ammonium + Pyruvate in the cytoplasm. L-Serine Ammonia-Lyase Ec:4.3.1.17, encoded by A4V08_RS34780 and A4V08_RS34775.

Genes: A4V08_RS02375, A4V08_RS16050, A4V08_RS31145, A4V08_RS16990, A4V08_RS03580, A4V08_RS13335, A4V08_RS06190, A4V08_RS13450, A4V08_RS12785, A4V08_RS05655, A4V08_RS17050, A4V08_RS23660, A4V08_RS33955, A4V08_RS02245, A4V08_RS18235, A4V08_RS01205, A4V08_RS06095, A4V08_RS06105, A4V08_RS14530, A4V08_RS34780, A4V08_RS34775